One subsystem of 2702.425 (emmamglass/bacterialvaginosis_interactions), a genome-scale metabolic model of Gardnerella vaginalis: 7 reactions and 4 genes.
The model file names no subsystems; reactions are grouped by the subsystem or pathway that their identifiers have in BiGG, VMH, KEGG or MetaCyc, so a group may be only a fragment of its pathway.
Identifiers like gvh:HMPREF9231_0222 are KEGG genes, often of other species, which seem to stand in for this genome's matching genes.

reaction | equation | compartment | EC | gene rule | PMID
Tyrosine Transaminase | 2-Oxoglutarate + L-Tyrosine <-> p-hydroxyphenylpyruvate + L-Glutamate | cytosol | 2.6.1.1, 2.6.1.5, 2.6.1.57 | gvh:HMPREF9231_0222 or gvh:HMPREF9231_1230 | -
rxn04673 | 1-4-Dihydroxy-2-naphthoate + Phytyl diphosphate -> Demethylphylloquinone + CO2 + PPi + 2 H+ | cytosol | 2.5.1.- | gvh:HMPREF9231_0993 | -
rxn04674 | S-Adenosyl-L-methionine + Demethylphylloquinone -> Vitamin K1 + S-Adenosyl-homocysteine + H+ | cytosol | 2.1.1.163 | mbar:MSBR2_2594 | -
R08774 | 2-Polyprenyl-6-methoxy-1,4-benzoquinone + S-Adenosyl-L-methionine <-> 2-Polyprenyl-3-methyl-6-methoxy-1,4-benzoquinone + S-Adenosyl-homocysteine + H+ | cytosol | 2.1.1.201 | mbar:MSBR2_2594 | -
S-Adenosyl-L-Methione:Demethylmenaquinone Methyltransferase | S-Adenosyl-L-methionine + 2dmmq7 <-> mql7 + S-Adenosyl-homocysteine + H+ | cytosol | 2.1.1.163 | mbar:MSBR2_2594 | -
S-adenosyl-L-methione:demethylmenaquinol methyltransferase | Demethylmenaquinol + S-Adenosyl-L-methionine <-> Menaquinol + S-Adenosyl-homocysteine + H+ | cytosol | 2.1.1.163 | mbar:MSBR2_2594 | -
rxn03397_c | 2-Octaprenyl-6-methoxy-1,4-benzoquinone + S-Adenosyl-L-methionine -> 2-Octaprenyl-3-methyl-6-methoxy-1,4-benzoquinone + S-Adenosyl-homocysteine + H+ | cytosol | 2.1.1.201 | mbar:MSBR2_2594 | -

Subsystem: Ubiquinone and other terpenoid-quinone biosynthesis